# Metabolic pathways - Aerococcus loyolae (part 3 of 4)
KEGG pathway aloy01100
Organism: Aerococcus loyolae (Prokaryotes > Bacteria > Bacilli > Aerococcus)
The steps and any description are KEGG's general ones. This genome's genes are matched to them by orthology.

## Further reactions
N-Succinyl-LL-2,6-diaminoheptanedioate <=> LL-2,6-Diaminoheptanedioate. N-Succinyl-LL-2,6-diaminoheptanedioate + H2O <=> Succinate + LL-2,6-Diaminoheptanedioate (R02734, EC 3.5.1.18). Catalysed by succinyl-diaminopimelate desuccinylase: CJ190_001970, CJ190_004620.
(GlcA)2 (GlcNAc)1 (S)1 <=> (GlcA)1 (GlcNAc)1 (S)1. G13040 + H2O <=> G09660 + D-Glucuronate (R07818, EC 3.2.1.31). Catalysed by beta-glucuronidase: uidA.
2-(1,2-Epoxy-1,2-dihydrophenyl)acetyl-CoA <=> 2-Oxepin-2(3H)-ylideneacetyl-CoA (R09837, EC 5.3.3.18). Catalysed by 2-(1,2-epoxy-1,2-dihydrophenyl)acetyl-CoA isomerase: CJ190_008795.
3-Oxo-5,6-dehydrosuberyl-CoA <=> 5-Carboxy-2-pentenoyl-CoA. 3-Oxo-5,6-dehydrosuberyl-CoA + CoA <=> 5-Carboxy-2-pentenoyl-CoA + Acetyl-CoA (R09839, EC 2.3.1.223). Catalysed by 2-(1,2-epoxy-1,2-dihydrophenyl)acetyl-CoA isomerase: CJ190_008795.
(3S)-3-Hydroxyadipyl-CoA <=> 3-Oxoadipyl-CoA. (3S)-3-Hydroxyadipyl-CoA + NAD+ <=> 3-Oxoadipyl-CoA + NADH + H+ (R06941, EC 1.1.1.157). Catalysed by 3-hydroxybutyryl-CoA dehydrogenase: CJ190_009175.
4-Methyl-2-oxopentanoate + Thiamin diphosphate <=> 3-Methyl-1-hydroxybutyl-ThPP + CO2 (R07601, EC 1.2.4.4). Catalysed by 2-oxoisovalerate dehydrogenase E1 component subunit alpha: CJ190_009205; 2-oxoisovalerate dehydrogenase E1 component subunit beta: CJ190_009210.
3-Methyl-1-hydroxybutyl-ThPP + Enzyme N6-(lipoyl)lysine <=> [Dihydrolipoyllysine-residue (2-methylpropanoyl)transferase] S-(3-methylbutanoyl)dihydrolipoyllysine + Thiamin diphosphate (R07602, EC 1.2.4.4). Catalysed by 2-oxoisovalerate dehydrogenase E1 component subunit alpha: CJ190_009205; 2-oxoisovalerate dehydrogenase E1 component subunit beta: CJ190_009210.
[Dihydrolipoyllysine-residue (2-methylpropanoyl)transferase] S-(3-methylbutanoyl)dihydrolipoyllysine <=> 3-Methylbutanoyl-CoA + Enzyme N6-(dihydrolipoyl)lysine. 3-Methylbutanoyl-CoA + Enzyme N6-(dihydrolipoyl)lysine <=> CoA + [Dihydrolipoyllysine-residue (2-methylpropanoyl)transferase] S-(3-methylbutanoyl)dihydrolipoyllysine (R04097, EC 2.3.1.168). Catalysed by 2-oxoisovalerate dehydrogenase E2 component (dihydrolipoyl transacylase): CJ190_009215.
Enzyme N6-(dihydrolipoyl)lysine <=> Enzyme N6-(lipoyl)lysine. Enzyme N6-(dihydrolipoyl)lysine + NAD+ <=> Enzyme N6-(lipoyl)lysine + NADH + H+ (R07618, EC 1.8.1.4). Catalysed by dihydrolipoyl dehydrogenase: lpdA, CJ190_002510.
4-(Cytidine 5'-diphospho)-2-C-methyl-D-erythritol <=> 2-Phospho-4-(cytidine 5'-diphospho)-2-C-methyl-D-erythritol. 4-(Cytidine 5'-diphospho)-2-C-methyl-D-erythritol + ATP <=> 2-Phospho-4-(cytidine 5'-diphospho)-2-C-methyl-D-erythritol + ADP (R05634, EC 2.7.1.148). Catalysed by 4-diphosphocytidyl-2-C-methyl-D-erythritol kinase: ispE (CJ190_001730).
Anthraniloyl-CoA <=> 2-Methylquinolin-4-ol. Anthraniloyl-CoA + 2 Malonyl-CoA <=> 2-Methylquinolin-4-ol + 3 CO2 + 3 CoA (R12049, EC 2.3.1.-). Catalysed by acyl carrier protein: acpP (CJ190_002340), CJ190_005030.
Indoleglycerol phosphate <=> Indole. Indoleglycerol phosphate <=> Indole + D-Glyceraldehyde 3-phosphate (R02340, EC 4.2.1.20). Catalysed by tryptophan synthase alpha chain: trpA; tryptophan synthase beta chain: trpB.
2-Dehydropantoate <=> (R)-Pantoate. (R)-Pantoate + NADP+ <=> 2-Dehydropantoate + NADPH + H+ (R02472, EC 1.1.1.169). Catalysed by 2-dehydropantoate 2-reductase: CJ190_007615.
5,10-Methylenetetrahydrofolate <=> 5-Methyltetrahydrofolate. 5-Methyltetrahydrofolate + NAD+ <=> 5,10-Methylenetetrahydrofolate + NADH + H+ (R07168, EC 1.5.1.54). Catalysed by methylenetetrahydrofolate reductase (NADH): CJ190_001375.
2-Oxo-3-hydroxy-4-phosphobutanoate <=> O-Phospho-4-hydroxy-L-threonine. O-Phospho-4-hydroxy-L-threonine + 2-Oxoglutarate <=> 2-Oxo-3-hydroxy-4-phosphobutanoate + L-Glutamate (R05085, EC 2.6.1.52). Catalysed by phosphoserine aminotransferase: serC.
Adenosine <=> Inosine. Adenosine + H2O <=> Inosine + Ammonia (R01560, EC 3.5.4.4). Catalysed by purine-nucleoside/S-methyl-5'-thioadenosine phosphorylase / adenosine deaminase: pgeF.
Inosine <=> Hypoxanthine. Inosine + Orthophosphate <=> Hypoxanthine + alpha-D-Ribose 1-phosphate (R01863, EC 2.4.2.1). Catalysed by purine-nucleoside/S-methyl-5'-thioadenosine phosphorylase / adenosine deaminase: pgeF.
Thiamin monophosphate <=> Thiamine. Thiamin monophosphate + H2O <=> Thiamine + Orthophosphate (R02135, EC 3.1.3.100). Catalysed by ribosome biogenesis GTPase / thiamine phosphate phosphatase: rsgA (CJ190_002290).
Thiamine <=> Thiamin diphosphate. ATP + Thiamine <=> AMP + Thiamin diphosphate (R00619, EC 2.7.6.2). Catalysed by thiamine pyrophosphokinase: CJ190_002300.
UDP-N-acetyl-alpha-D-glucosamine <=> UDP-2-acetamido-4-dehydro-2,6-dideoxyglucose. UDP-N-acetyl-alpha-D-glucosamine <=> UDP-2-acetamido-4-dehydro-2,6-dideoxyglucose + H2O (R10266, EC 4.2.1.135). Catalysed by UDP-N-acetylglucosamine 4,6-dehydratase: CJ190_005605.
2-trans,6-trans-Farnesal <=> Farnesoic acid. 2-trans,6-trans-Farnesal + NAD+ + H2O <=> Farnesoic acid + NADH + H+ (R08146, EC 1.2.1.3). Catalysed by aldehyde dehydrogenase (NAD+): CJ190_001080, CJ190_004340.
Ammonia <=> L-Glutamine. ATP + L-Glutamate + Ammonia <=> ADP + Orthophosphate + L-Glutamine (R00253, EC 6.3.1.2). Catalysed by glutamine synthetase: glnA (CJ190_001670).
O-Phospho-L-homoserine <=> L-Threonine. O-Phospho-L-homoserine + H2O <=> L-Threonine + Orthophosphate (R01466, EC 4.2.3.1). Catalysed by threonine synthase: thrC (CJ190_002080).
Acetoacetate <=> (R)-3-Hydroxybutanoate. (R)-3-Hydroxybutanoate + NAD+ <=> Acetoacetate + NADH + H+ (R01361, EC 1.1.1.30). Catalysed by 3-hydroxybutyrate dehydrogenase: CJ190_007940.
3-Aminopropanal <=> beta-Alanine. 3-Aminopropanal + NAD+ + H2O <=> beta-Alanine + NADH + H+ (R00904, EC 1.2.1.3). Catalysed by aldehyde dehydrogenase (NAD+): CJ190_001080, CJ190_004340.
S-Adenosyl-L-methionine <=> S-Adenosyl-L-homocysteine. S-Adenosyl-L-methionine + DNA cytosine <=> S-Adenosyl-L-homocysteine + 5-Methylcytosine in DNA (R04858, EC 2.1.1.37). Catalysed by DNA (cytosine-5)-methyltransferase 1: dcm (CJ190_008530).
UMP <=> UDP. ATP + UMP <=> ADP + UDP (R00158, EC 2.7.4.22). Catalysed by uridylate kinase: pyrH (CJ190_004250).
1D-myo-Inositol 3-phosphate <=> myo-Inositol. 1D-myo-Inositol 3-phosphate + H2O <=> myo-Inositol + Orthophosphate (R01187, EC 3.1.3.25). Catalysed by myo-inositol-1(or 4)-monophosphatase: CJ190_002150, CJ190_008805.
N4-Acetylaminobutanal <=> 4-Acetamidobutanoate. N4-Acetylaminobutanal + NAD+ + H2O <=> 4-Acetamidobutanoate + NADH + H+ (R05050, EC 1.2.1.3). Catalysed by aldehyde dehydrogenase (NAD+): CJ190_001080, CJ190_004340.
Dihydrolipoylprotein <=> Lipoylprotein. Dihydrolipoylprotein + NAD+ <=> Lipoylprotein + NADH + H+ (R03815, EC 1.8.1.4). Catalysed by dihydrolipoyl dehydrogenase: lpdA, CJ190_002510.
UDP-alpha-D-galactose <=> UDP-glucose. UDP-glucose <=> UDP-alpha-D-galactose (R00291, EC 5.1.3.2). Catalysed by UDP-glucose 4-epimerase: galE (CJ190_006865).
1-Acyl-sn-glycerol 3-phosphate <=> Phosphatidate. Phosphatidate + CoA <=> 1-Acyl-sn-glycerol 3-phosphate + Acyl-CoA (R02241, EC 2.3.1.51). Catalysed by 1-acyl-sn-glycerol-3-phosphate acyltransferase: CJ190_004155.
2,5-Dioxopentanoate <=> 2-Oxoglutarate. 2,5-Dioxopentanoate + NADP+ + H2O <=> 2-Oxoglutarate + NADPH + H+ (R00264, EC 1.2.1.3). Catalysed by aldehyde dehydrogenase (NAD+): CJ190_001080, CJ190_004340.
(S)-1-Pyrroline-5-carboxylate <=> L-Proline. L-Proline + NAD+ <=> (S)-1-Pyrroline-5-carboxylate + NADH + H+ (R01248, EC 1.5.1.2). Catalysed by pyrroline-5-carboxylate reductase: proC.
alpha-D-Glucose 6-phosphate <=> D-Glucose 1-phosphate. D-Glucose 1-phosphate <=> alpha-D-Glucose 6-phosphate (R00959, EC 5.4.2.2). Catalysed by phosphoglucomutase: CJ190_008000.
Phosphatidate <=> CDP-diacylglycerol. CTP + Phosphatidate <=> Diphosphate + CDP-diacylglycerol (R01799, EC 2.7.7.41). Catalysed by phosphatidate cytidylyltransferase: CJ190_004265.
UDP-glucose <=> UDP-6-sulfoquinovose. UDP-glucose + Sulfite <=> UDP-6-sulfoquinovose + H2O (R05775, EC 3.13.1.1). Catalysed by UDP-sulfoquinovose synthase: CJ190_000920.
D-Ribose 5-phosphate <=> 5-Phospho-alpha-D-ribose 1-diphosphate. ATP + D-Ribose 5-phosphate <=> AMP + 5-Phospho-alpha-D-ribose 1-diphosphate (R01049, EC 2.7.6.1). Catalysed by ribose-phosphate pyrophosphokinase: CJ190_007325.
D-Ribose 5-phosphate + D-Glyceraldehyde 3-phosphate + L-Glutamine <=> Pyridoxal phosphate. D-Ribose 5-phosphate + D-Glyceraldehyde 3-phosphate + L-Glutamine <=> Pyridoxal phosphate + L-Glutamate + 3 H2O + Orthophosphate (R10089, EC 4.3.3.6). Catalysed by pyridoxal 5'-phosphate synthase pdxS subunit: pdxS (CJ190_006095); pyridoxal 5'-phosphate synthase pdxT subunit: pdxT (CJ190_006090).
2-Oxoadipate <=> Glutaryl-CoA. 2-Oxoadipate + CoA + NAD+ <=> Glutaryl-CoA + CO2 + NADH + H+ (R01933, EC 1.2.1.-). Catalysed by dihydrolipoyl dehydrogenase: lpdA, CJ190_002510.
Malonyl-[acyl-carrier protein] + Hexadecanoyl-[acp] <=> 3-Oxostearoyl-[acp]. Hexadecanoyl-[acp] + Malonyl-[acyl-carrier protein] <=> 3-Oxostearoyl-[acp] + Acyl-carrier protein + CO2 (R07762, EC 2.3.1.179). Catalysed by 3-oxoacyl-[acyl-carrier-protein] synthase II: fabF.
3-Oxostearoyl-[acp] <=> (3R)-3-Hydroxyoctadecanoyl-[acyl-carrier protein]. 3-Oxostearoyl-[acp] + NADPH + H+ <=> (3R)-3-Hydroxyoctadecanoyl-[acyl-carrier protein] + NADP+ (R07763, EC 1.1.1.100). Catalysed by 3-oxoacyl-[acyl-carrier protein] reductase: fabG.
(3R)-3-Hydroxyoctadecanoyl-[acyl-carrier protein] <=> (2E)-Octadecenoyl-[acp]. (3R)-3-Hydroxyoctadecanoyl-[acyl-carrier protein] <=> (2E)-Octadecenoyl-[acp] + H2O (R07764, EC 2.3.1.-, 4.2.1.-). Catalysed by 3-hydroxyacyl-[acyl-carrier-protein] dehydratase: fabZ.
(2E)-Octadecenoyl-[acp] <=> Octadecanoyl-[acyl-carrier protein]. (2E)-Octadecenoyl-[acp] + NADH + H+ <=> Octadecanoyl-[acyl-carrier protein] + NAD+ (R07765, EC 1.3.1.9). Catalysed by enoyl-[acyl-carrier protein] reductase II: fabK.
Octanoic acid <=> [Lipoyl-carrier protein E2]-N6-octanoyl-L-lysine. ATP + Octanoic acid + Lipoyl-carrier protein E2 <=> [Lipoyl-carrier protein E2]-N6-octanoyl-L-lysine + AMP + Diphosphate (R12429, EC 6.3.1.20). Catalysed by lipoate---protein ligase: CJ190_001265, CJ190_001555, CJ190_006885.
CoA <=> Acyl-carrier protein. CoA + Apo-[acyl-carrier protein] <=> Adenosine 3',5'-bisphosphate + Acyl-carrier protein (R01625, EC 2.7.8.7). Catalysed by holo-[acyl-carrier protein] synthase: acpS (CJ190_007460).
Acetoacetyl-CoA <=> (S)-3-Hydroxybutanoyl-CoA. (S)-3-Hydroxybutanoyl-CoA + NADP+ <=> Acetoacetyl-CoA + NADPH + H+ (R01976, EC 1.1.1.157). Catalysed by 3-hydroxybutyryl-CoA dehydrogenase: CJ190_009175.
Propanoyl-CoA <=> Propanoyl phosphate. Propanoyl-CoA + Orthophosphate <=> Propanoyl phosphate + CoA (R00921, EC 2.3.1.8). Catalysed by phosphate acetyltransferase: pta.
Propanoyl-CoA <=> Enzyme N6-(S-propyldihydrolipoyl)lysine. Propanoyl-CoA + Enzyme N6-(dihydrolipoyl)lysine <=> CoA + Enzyme N6-(S-propyldihydrolipoyl)lysine (R10998, EC 2.3.1.168). Catalysed by 2-oxoisovalerate dehydrogenase E2 component (dihydrolipoyl transacylase): CJ190_009215.
L-Glutamate <=> L-Glutamine. L-Glutamine + H2O <=> L-Glutamate + Ammonia (R00256, EC 3.5.1.2, 6.3.5.5). Catalysed by carbamoyl-phosphate synthase large subunit: carB; carbamoyl-phosphate synthase small subunit: CJ190_003995; phosphoribosylformylglycinamidine synthase subunit PurQ / glutaminase: purQ.
L-Glutamate <=> D-Glutamate (R00260, EC 5.1.1.3). Catalysed by glutamate racemase: racE (CJ190_005830).
Pyridoxine <=> Pyridoxine phosphate. ATP + Pyridoxine <=> ADP + Pyridoxine phosphate (R01909, EC 2.7.1.35). Catalysed by pyridoxine kinase: CJ190_006485.
Ammonia <=> Carbamoyl phosphate. ATP + Ammonia + HCO3- <=> ADP + Carbamoyl phosphate + H2O (R00150, EC 2.7.2.2). Catalysed by carbamate kinase: arcC (CJ190_001365).
Acetaldehyde <=> Acetate. Acetaldehyde + NAD+ + H2O <=> Acetate + NADH + H+ (R00710, EC 1.2.1.3). Catalysed by aldehyde dehydrogenase (NAD+): CJ190_001080, CJ190_004340.
(S)-Lactate <=> Lactoyl-CoA. Lactoyl-CoA + Propanoate <=> (S)-Lactate + Propanoyl-CoA (R01449, EC 2.8.3.1). Catalysed by propionate CoA-transferase: CJ190_004215.
Pyruvate <=> Acetyl phosphate. Pyruvate + Orthophosphate + Oxygen <=> Acetyl phosphate + Hydrogen peroxide + CO2 (R00207, EC 1.2.3.3). Catalysed by pyruvate oxidase: spxB (CJ190_006155).
Acetyl phosphate <=> Acetate. Acetyl phosphate + H2O <=> Acetate + Orthophosphate (R00317, EC 3.6.1.7). Catalysed by acylphosphatase: CJ190_003120.
Pyruvate <=> Acetyl-CoA. Pyruvate + CoA + NAD+ <=> Acetyl-CoA + CO2 + NADH + H+ (R00209, EC 1.2.1.104). Catalysed by pyruvate dehydrogenase E1 component subunit alpha: pdhA (CJ190_002095); pyruvate dehydrogenase E1 component subunit beta: CJ190_002100; dihydrolipoyl dehydrogenase: lpdA, CJ190_002510; pyruvate dehydrogenase E2 component (dihydrolipoyllysine-residue acetyltransferase): CJ190_002105, CJ190_002525.
Pyruvate <=> (S)-Lactate. (S)-Lactate + NAD+ <=> Pyruvate + NADH + H+ (R00703, EC 1.1.1.27). Catalysed by L-lactate dehydrogenase: CJ190_005145, CJ190_006955.
Pyruvate <=> (R)-Lactate. (R)-Lactate + NAD+ <=> Pyruvate + NADH + H+ (R00704, EC 1.1.1.28). Catalysed by D-lactate dehydrogenase: CJ190_000975, CJ190_006875.
Pyruvate <=> L-Cysteine. L-Cysteine + H2O <=> Hydrogen sulfide + Pyruvate + Ammonia (R00782, EC 4.4.1.13). Catalysed by cysteine-S-conjugate beta-lyase: CJ190_008870.
L-Cystine <=> Thiocysteine. L-Cystine + H2O <=> Pyruvate + Ammonia + Thiocysteine (R02408, EC 4.4.1.13). Catalysed by cysteine-S-conjugate beta-lyase: CJ190_008870.
D-Alanine <=> D-Alanyl-D-alanine. ATP + 2 D-Alanine <=> ADP + Orthophosphate + D-Alanyl-D-alanine (R01150, EC 6.3.2.4). Catalysed by D-alanine-D-alanine ligase: CJ190_007475.
L-Cysteine + [Enzyme]-cysteine <=> [Enzyme]-S-sulfanylcysteine. [Enzyme]-cysteine + L-Cysteine <=> [Enzyme]-S-sulfanylcysteine + L-Alanine (R07460, EC 2.8.1.7). Catalysed by cysteine desulfurase: CJ190_003090, CJ190_005105.
Pyruvate <=> (R)-Lactate. (R)-Lactate + 2 NAD+ + 2 Reduced ferredoxin <=> Pyruvate + 2 NADH + 2 Oxidized ferredoxin (R13049, EC 1.1.1.436). Catalysed by lactate dehydrogenase (NAD+,ferredoxin) subunit LctD: CJ190_000015.
Pyruvate <=> (S)-Lactate. (S)-Lactate + 2 NAD+ + 2 Reduced ferredoxin <=> Pyruvate + 2 NADH + 2 Oxidized ferredoxin (R13050, EC 1.1.1.436). Catalysed by lactate dehydrogenase (NAD+,ferredoxin) subunit LctD: CJ190_000015.
Phosphoenolpyruvate <=> Pyruvate. Nucleoside triphosphate + Pyruvate <=> NDP + Phosphoenolpyruvate (R02320, EC 2.7.1.40). Catalysed by pyruvate kinase: pyk.
2-Oxoglutarate <=> Succinyl-CoA. 2-Oxoglutarate + CoA + NAD+ <=> Succinyl-CoA + CO2 + NADH + H+ (R08549, EC 1.2.1.105). Catalysed by dihydrolipoyl dehydrogenase: lpdA, CJ190_002510.
D-Glutamate <=> D-Glutamine. D-Glutamine + H2O <=> D-Glutamate + Ammonia (R01579, EC 3.5.1.2). Catalysed by phosphoribosylformylglycinamidine synthase subunit PurQ / glutaminase: purQ.
(S)-3-Hydroxyisobutyrate <=> (S)-Methylmalonate semialdehyde. (S)-3-Hydroxyisobutyrate + NAD+ <=> (S)-Methylmalonate semialdehyde + NADH + H+ (R05066, EC 1.1.1.31). Catalysed by 3-hydroxyisobutyrate dehydrogenase: CJ190_005275.
(S)-Methylmalonate semialdehyde <=> Methylmalonate. (S)-Methylmalonate semialdehyde + NAD+ + H2O <=> Methylmalonate + NADH + H+ (R03869, EC 1.2.1.3). Catalysed by aldehyde dehydrogenase (NAD+): CJ190_001080, CJ190_004340.
2-Methylpropanoyl-CoA <=> [Dihydrolipoyllysine-residue (2-methylpropanoyl)transferase] S-(2-methylpropanoyl)dihydrolipoyllysine. 2-Methylpropanoyl-CoA + Enzyme N6-(dihydrolipoyl)lysine <=> CoA + [Dihydrolipoyllysine-residue (2-methylpropanoyl)transferase] S-(2-methylpropanoyl)dihydrolipoyllysine (R02662, EC 2.3.1.168). Catalysed by 2-oxoisovalerate dehydrogenase E2 component (dihydrolipoyl transacylase): CJ190_009215.
2-Phenylacetamide <=> Phenylacetic acid. 2-Phenylacetamide + H2O <=> Phenylacetic acid + Ammonia (R02540, EC 3.5.1.4). Catalysed by amidase: CJ190_001065.
Glycerone phosphate <=> Methylglyoxal. Glycerone phosphate <=> Methylglyoxal + Orthophosphate (R01016, EC 4.2.3.3). Catalysed by methylglyoxal synthase: mgsA (CJ190_005840).
GTP <=> Guanosine 3'-diphosphate 5'-triphosphate. ATP + GTP <=> AMP + Guanosine 3'-diphosphate 5'-triphosphate (R00429, EC 2.7.6.5). Catalysed by GTP diphosphokinase / guanosine-3',5'-bis(diphosphate) 3'-diphosphatase: CJ190_004905.
Guanosine 3'-diphosphate 5'-triphosphate <=> Guanosine 3',5'-bis(diphosphate). Guanosine 3'-diphosphate 5'-triphosphate + H2O <=> Guanosine 3',5'-bis(diphosphate) + Orthophosphate (R03409, EC 3.6.1.11, 3.6.1.40). Catalysed by exopolyphosphatase / guanosine-5'-triphosphate,3'-diphosphate pyrophosphatase: ppx (CJ190_006395).
Guanosine 3',5'-bis(diphosphate) <=> GDP. Guanosine 3',5'-bis(diphosphate) + H2O <=> GDP + Diphosphate (R00336, EC 3.1.7.2). Catalysed by GTP diphosphokinase / guanosine-3',5'-bis(diphosphate) 3'-diphosphatase: CJ190_004905.
GDP <=> GTP. GTP + Pyruvate <=> GDP + Phosphoenolpyruvate (R00430, EC 2.7.1.40). Catalysed by pyruvate kinase: pyk.
Guanine <=> GMP. GMP + Diphosphate <=> Guanine + 5-Phospho-alpha-D-ribose 1-diphosphate (R01229, EC 2.4.2.22, 2.4.2.8). Catalysed by hypoxanthine phosphoribosyltransferase: hpt (CJ190_004175), hpt (CJ190_007280); xanthine phosphoribosyltransferase: CJ190_006605.
Xanthine <=> Xanthosine 5'-phosphate. Xanthosine 5'-phosphate + Diphosphate <=> Xanthine + 5-Phospho-alpha-D-ribose 1-diphosphate (R02142, EC 2.4.2.22, 2.4.2.8). Catalysed by hypoxanthine phosphoribosyltransferase: hpt; xanthine phosphoribosyltransferase: CJ190_006605.
dGTP <=> dGMP. dGTP + H2O <=> dGMP + Diphosphate (R01855, EC 3.6.1.-). Catalysed by XTP/dITP diphosphohydrolase: CJ190_005825.
Dihydrofolate <=> Folate. Dihydrofolate + NAD+ <=> Folate + NADH + H+ (R02235, EC 1.5.1.3). Catalysed by dihydrofolate reductase: CJ190_004415.
Folate <=> Tetrahydrofolate. Tetrahydrofolate + 2 NAD+ <=> Folate + 2 NADH + 2 H+ (R00937, EC 1.5.1.3). Catalysed by dihydrofolate reductase: CJ190_004415.
Folinic acid <=> 5,10-Methenyltetrahydrofolate. ATP + Folinic acid + H+ <=> ADP + Orthophosphate + 5,10-Methenyltetrahydrofolate (R02301, EC 6.3.3.2). Catalysed by 5-formyltetrahydrofolate cyclo-ligase: CJ190_004715.
Tetrahydrofolate <=> 10-Formyltetrahydrofolate. L-Methionyl-tRNA + 10-Formyltetrahydrofolate <=> Tetrahydrofolate + N-Formylmethionyl-tRNA (R03940, EC 2.1.2.9). Catalysed by methionyl-tRNA formyltransferase: fmt (CJ190_002270).
Tetrahydrofolate <=> 5,10-Methenyltetrahydrofolate. 5'-Phosphoribosylglycinamide + 5,10-Methenyltetrahydrofolate + H2O <=> 5'-Phosphoribosyl-N-formylglycinamide + Tetrahydrofolate (R04326, EC 2.1.2.2). Catalysed by phosphoribosylglycinamide formyltransferase 1: purN.
Folate <=> Tetrahydrofolate. Tetrahydrofolate + 2 NADP+ <=> Folate + 2 NADPH + 2 H+ (R00940, EC 1.5.1.3). Catalysed by dihydrofolate reductase: CJ190_004415.
Dihydrofolate <=> Folate. Dihydrofolate + NADP+ <=> Folate + NADPH + H+ (R02236, EC 1.5.1.3). Catalysed by dihydrofolate reductase: CJ190_004415.
Adenosine <=> Adenine. Adenosine + Orthophosphate <=> Adenine + alpha-D-Ribose 1-phosphate (R01561, EC 2.4.2.1). Catalysed by purine-nucleoside/S-methyl-5'-thioadenosine phosphorylase / adenosine deaminase: pgeF.
AMP <=> Adenine. AMP + Diphosphate <=> Adenine + 5-Phospho-alpha-D-ribose 1-diphosphate (R00190, EC 2.4.2.7). Catalysed by adenine phosphoribosyltransferase: CJ190_004760.
3',5'-Cyclic AMP <=> AMP. 3',5'-Cyclic AMP + H2O <=> AMP (R00191, EC 3.1.4.53). Catalysed by 3',5'-cyclic-AMP phosphodiesterase: CJ190_006695, CJ190_006930.
dATP <=> dADP. dATP + Pyruvate <=> dADP + Phosphoenolpyruvate (R01138, EC 2.7.1.40). Catalysed by pyruvate kinase: pyk.
dADP <=> dAMP. ATP + dAMP <=> ADP + dADP (R01547, EC 2.7.4.3). Catalysed by adenylate kinase: CJ190_007110.
Methanesulfonic acid <=> Sulfite. Methanesulfonic acid + Reduced FMN + Oxygen <=> FMN + Sulfite + H2O + Formaldehyde (R10206, EC 1.14.14.34, 1.14.14.5). Catalysed by FMN reductase: CJ190_005260.
Cob(I)yrinate a,c diamide <=> Adenosyl cobyrinate a,c diamide. Cob(I)yrinate a,c diamide + ATP <=> Adenosyl cobyrinate a,c diamide + Triphosphate (R05220, EC 2.5.1.17). Catalysed by cob(I)alamin adenosyltransferase: CJ190_001495, CJ190_007695.
1-(5'-Phosphoribosyl)-5-amino-4-imidazolecarboxamide <=> 5-Amino-4-imidazolecarboxyamide. 1-(5'-Phosphoribosyl)-5-amino-4-imidazolecarboxamide + Diphosphate <=> 5-Amino-4-imidazolecarboxyamide + 5-Phospho-alpha-D-ribose 1-diphosphate (R04378, EC 2.4.2.7). Catalysed by adenine phosphoribosyltransferase: CJ190_004760.
IMP <=> Hypoxanthine. IMP + Diphosphate <=> Hypoxanthine + 5-Phospho-alpha-D-ribose 1-diphosphate (R01132, EC 2.4.2.8). Catalysed by hypoxanthine phosphoribosyltransferase: hpt.
IMP <=> GMP. IMP + Ammonia + NADP+ <=> GMP + NADPH + H+ (R01134, EC 1.7.1.7). Catalysed by GMP reductase: CJ190_001860.
Dimethylallyl diphosphate <=> tRNA containing 6-isopentenyladenosine. Dimethylallyl diphosphate + tRNA adenine <=> Diphosphate + tRNA containing 6-isopentenyladenosine (R01122, EC 2.5.1.75). Catalysed by tRNA dimethylallyltransferase: miaA (CJ190_005670).
3-Methyl-2-oxobutanoic acid <=> [Dihydrolipoyllysine-residue (2-methylpropanoyl)transferase] S-(2-methylpropanoyl)dihydrolipoyllysine. 3-Methyl-2-oxobutanoic acid + Enzyme N6-(lipoyl)lysine <=> [Dihydrolipoyllysine-residue (2-methylpropanoyl)transferase] S-(2-methylpropanoyl)dihydrolipoyllysine + CO2 (R01701, EC 1.2.4.4). Catalysed by 2-oxoisovalerate dehydrogenase E1 component subunit alpha: CJ190_009205; 2-oxoisovalerate dehydrogenase E1 component subunit beta: CJ190_009210.
2-Oxobutanoate <=> 2-(alpha-Hydroxypropyl)thiamine diphosphate. 2-Oxobutanoate + Thiamin diphosphate <=> 2-(alpha-Hydroxypropyl)thiamine diphosphate + CO2 (R10996, EC 1.2.4.4). Catalysed by 2-oxoisovalerate dehydrogenase E1 component subunit alpha: CJ190_009205; 2-oxoisovalerate dehydrogenase E1 component subunit beta: CJ190_009210.
2-(alpha-Hydroxypropyl)thiamine diphosphate <=> Enzyme N6-(S-propyldihydrolipoyl)lysine. 2-(alpha-Hydroxypropyl)thiamine diphosphate + Enzyme N6-(lipoyl)lysine <=> Enzyme N6-(S-propyldihydrolipoyl)lysine + Thiamin diphosphate (R10997, EC 1.2.4.4). Catalysed by 2-oxoisovalerate dehydrogenase E1 component subunit alpha: CJ190_009205; 2-oxoisovalerate dehydrogenase E1 component subunit beta: CJ190_009210.
(S)-3-Methyl-2-oxopentanoic acid <=> [Dihydrolipoyllysine-residue (2-methylpropanoyl)transferase] S-(2-methylbutanoyl)dihydrolipoyllysine. (S)-3-Methyl-2-oxopentanoic acid + Enzyme N6-(lipoyl)lysine <=> [Dihydrolipoyllysine-residue (2-methylpropanoyl)transferase] S-(2-methylbutanoyl)dihydrolipoyllysine + CO2 (R04225, EC 1.2.4.4). Catalysed by 2-oxoisovalerate dehydrogenase E1 component subunit alpha: CJ190_009205; 2-oxoisovalerate dehydrogenase E1 component subunit beta: CJ190_009210.
(S)-2-Methylbutanoyl-CoA <=> [Dihydrolipoyllysine-residue (2-methylpropanoyl)transferase] S-(2-methylbutanoyl)dihydrolipoyllysine. (S)-2-Methylbutanoyl-CoA + Enzyme N6-(dihydrolipoyl)lysine <=> CoA + [Dihydrolipoyllysine-residue (2-methylpropanoyl)transferase] S-(2-methylbutanoyl)dihydrolipoyllysine (R03174, EC 2.3.1.168). Catalysed by 2-oxoisovalerate dehydrogenase E2 component (dihydrolipoyl transacylase): CJ190_009215.
D-Fructose 1-phosphate <=> Glycerone phosphate. D-Fructose 1-phosphate <=> Glycerone phosphate + D-Glyceraldehyde (R02568, EC 4.1.2.13). Catalysed by fructose-bisphosphate aldolase, class II: CJ190_000845.
D-Fructose 1-phosphate <=> D-Fructose 1,6-bisphosphate. ATP + D-Fructose 1-phosphate <=> ADP + D-Fructose 1,6-bisphosphate (R13203, EC 2.7.1.56). Catalysed by 1-phosphofructokinase: pfkB (CJ190_003510).
D-Mannose <=> D-Mannose 6-phosphate. Protein N(pi)-phospho-L-histidine + D-Mannose <=> Protein histidine + D-Mannose 6-phosphate (R02630, EC 2.7.1.191). Catalysed by mannose PTS system EIIA component: CJ190_009160; mannose PTS system EIIC component: CJ190_009150; mannose PTS system EIID component: CJ190_009145.
D-Fructose <=> D-Fructose 1-phosphate. Protein N(pi)-phospho-L-histidine + D-Fructose <=> Protein histidine + D-Fructose 1-phosphate (R03232, EC 2.7.1.202). Catalysed by fructose PTS system EIIBC or EIIC component: CJ190_003515.
beta-D-Glucose <=> beta-D-Glucose 6-phosphate. ATP + beta-D-Glucose <=> ADP + beta-D-Glucose 6-phosphate (R01600, EC 2.7.1.2). Catalysed by glucokinase: CJ190_002615.
alpha-D-Glucose 6-phosphate <=> alpha-D-Glucose. Protein N(pi)-phospho-L-histidine + D-Glucose <=> Protein histidine + alpha-D-Glucose 6-phosphate (R02738, EC 2.7.1.199). Catalysed by sugar PTS system EIIA component: CJ190_007915; glucose PTS system EIICB or EIICBA component: CJ190_006200; glucose PTS system EIICBA or EIICB component: CJ190_004675.
Uracil <=> Cytosine. Cytosine + H2O <=> Uracil + Ammonia (R00974, EC 3.5.4.1). Catalysed by cytosine/creatinine deaminase: CJ190_006920.
CDP <=> CMP. ATP + CMP <=> ADP + CDP (R00512, EC 2.7.4.25). Catalysed by CMP/dCMP kinase: cmk (CJ190_003285).
dUDP <=> dUMP. ATP + dUMP <=> ADP + dUDP (R02098, EC 2.7.4.9). Catalysed by dTMP kinase: tmk.
dUMP <=> dCMP. dCMP + H2O <=> dUMP + Ammonia (R01663, EC 3.5.4.12). Catalysed by dCMP deaminase: CJ190_004735.
L-Serine <=> 5,10-Methylenetetrahydromethanopterin. L-Serine + 5,6,7,8-Tetrahydromethanopterin <=> 5,10-Methylenetetrahydromethanopterin + Glycine + H2O (R09099, EC 2.1.2.1). Catalysed by glycine hydroxymethyltransferase: glyA.
Hydroxyproline <=> L-1-Pyrroline-3-hydroxy-5-carboxylate. Hydroxyproline + NAD+ <=> L-1-Pyrroline-3-hydroxy-5-carboxylate + NADH + H+ (R03291, EC 1.5.1.2). Catalysed by pyrroline-5-carboxylate reductase: proC.
Hydroxyproline <=> L-1-Pyrroline-3-hydroxy-5-carboxylate. Hydroxyproline + NADP+ <=> L-1-Pyrroline-3-hydroxy-5-carboxylate + NADPH + H+ (R03293, EC 1.5.1.2). Catalysed by pyrroline-5-carboxylate reductase: proC.
alpha-D-Ribose 1-phosphate <=> D-Ribose 5-phosphate (R01057, EC 5.4.2.2). Catalysed by phosphoglucomutase: CJ190_008000.
UMP <=> Uracil. UMP + Diphosphate <=> Uracil + 5-Phospho-alpha-D-ribose 1-diphosphate (R00966, EC 2.4.2.9). Catalysed by uracil phosphoribosyltransferase: upp (CJ190_003785); pyrimidine operon attenuation protein / uracil phosphoribosyltransferase: pyrR (CJ190_002040).
Thiamin diphosphate <=> Thiamin monophosphate. Thiamin diphosphate + H2O <=> Thiamin monophosphate + Orthophosphate (R00615, EC 3.6.1.-). Catalysed by ribosome biogenesis GTPase / thiamine phosphate phosphatase: rsgA.
Thiamin diphosphate <=> Thiamin triphosphate. Thiamin diphosphate + ADP <=> Thiamin triphosphate + AMP (R11319, EC 2.7.4.3). Catalysed by adenylate kinase: CJ190_007110.
Inositol 1-phosphate <=> myo-Inositol. Inositol 1-phosphate + H2O <=> myo-Inositol + Orthophosphate (R01185, EC 3.1.3.25). Catalysed by myo-inositol-1(or 4)-monophosphatase: CJ190_002150, CJ190_008805.
UDP-N-acetylmuramoyl-L-alanyl-gamma-D-glutamyl-meso-2,6-diaminopimelate <=> UDP-N-acetylmuramoyl-L-alanyl-D-glutamyl-6-carboxy-L-lysyl-D-alanyl-D-alanine. ATP + UDP-N-acetylmuramoyl-L-alanyl-gamma-D-glutamyl-meso-2,6-diaminopimelate + D-Alanyl-D-alanine <=> ADP + Orthophosphate + UDP-N-acetylmuramoyl-L-alanyl-D-glutamyl-6-carboxy-L-lysyl-D-alanyl-D-alanine (R04617, EC 6.3.2.10). Catalysed by UDP-N-acetylmuramoyl-tripeptide--D-alanyl-D-alanine ligase: murF (CJ190_007470).
UDP-N-acetylmuramoyl-L-alanyl-D-glutamyl-6-carboxy-L-lysyl-D-alanyl-D-alanine <=> Undecaprenyl-diphospho-N-acetylmuramoyl-L-alanyl-D-glutamyl-meso-2,6-diaminopimeloyl-D-alanyl-D-alanine. UDP-N-acetylmuramoyl-L-alanyl-D-glutamyl-6-carboxy-L-lysyl-D-alanyl-D-alanine + di-trans,poly-cis-Undecaprenyl phosphate <=> UMP + Undecaprenyl-diphospho-N-acetylmuramoyl-L-alanyl-D-glutamyl-meso-2,6-diaminopimeloyl-D-alanyl-D-alanine (R05630, EC 2.7.8.13). Catalysed by phospho-N-acetylmuramoyl-pentapeptide-transferase: mraY (CJ190_002995).
Undecaprenyl-diphospho-N-acetylmuramoyl-L-alanyl-D-glutamyl-meso-2,6-diaminopimeloyl-D-alanyl-D-alanine <=> Undecaprenyl-diphospho-N-acetylmuramoyl-(N-acetylglucosamine)-L-alanyl-D-glutamyl-meso-2,6-diaminopimeloyl-D-alanyl-D-alanine. Undecaprenyl-diphospho-N-acetylmuramoyl-L-alanyl-D-glutamyl-meso-2,6-diaminopimeloyl-D-alanyl-D-alanine + UDP-N-acetyl-alpha-D-glucosamine <=> Undecaprenyl-diphospho-N-acetylmuramoyl-(N-acetylglucosamine)-L-alanyl-D-glutamyl-meso-2,6-diaminopimeloyl-D-alanyl-D-alanine + UDP (R05032, EC 2.4.1.227). Catalysed by UDP-N-acetylglucosamine--N-acetylmuramyl-(pentapeptide) pyrophosphoryl-undecaprenol N-acetylglucosamine transferase: murG (CJ190_003005).
Sucrose <=> D-Glucose + D-Fructose. Sucrose + H2O <=> D-Fructose + D-Glucose (R00801, EC 3.2.1.26). Catalysed by beta-fructofuranosidase: CJ190_006625.
D-Glucuronolactone <=> D-Glucarate. D-Glucuronolactone + NAD+ + 2 H2O <=> D-Glucarate + NADH + H+ (R02957, EC 1.2.1.3). Catalysed by aldehyde dehydrogenase (NAD+): CJ190_001080, CJ190_004340.
O-Succinyl-L-homoserine <=> 2-Oxobutanoate. O-Succinyl-L-homoserine + H2O <=> 2-Oxobutanoate + Succinate + Ammonia (R00999, EC 2.5.1.48). Catalysed by cystathionine gamma-synthase: CJ190_000245.
O-Succinyl-L-homoserine <=> L-Homocysteine. O-Succinyl-L-homoserine + Hydrogen sulfide <=> L-Homocysteine + Succinate (R01288, EC 2.5.1.48). Catalysed by cystathionine gamma-synthase: CJ190_000245.
Indole-3-acetaldehyde <=> Indole-3-acetate. Indole-3-acetaldehyde + NAD+ + H2O <=> Indole-3-acetate + NADH + H+ (R02678, EC 1.2.1.3). Catalysed by aldehyde dehydrogenase (NAD+): CJ190_001080, CJ190_004340.
(Indol-3-yl)acetamide <=> Indole-3-acetate. (Indol-3-yl)acetamide + H2O <=> Indole-3-acetate + Ammonia (R03096, EC 3.5.1.4). Catalysed by amidase: CJ190_001065.
Nicotinate D-ribonucleotide <=> Nicotinate. Nicotinate D-ribonucleotide + Diphosphate + ADP + Orthophosphate <=> Nicotinate + 5-Phospho-alpha-D-ribose 1-diphosphate + ATP + H2O + H+ (R01724, EC 6.3.4.21). Catalysed by nicotinate phosphoribosyltransferase: CJ190_007850.
NAD+ <=> NADP+. ATP + NAD+ <=> ADP + NADP+ (R00104, EC 2.7.1.23). Catalysed by NAD+ kinase: CJ190_002790.
NAD+ <=> Nicotinamide. NAD+ + Histone N6-acetyl-L-lysine + H2O <=> Nicotinamide + Histone-L-lysine + O-Acetyl-ADP-ribose + H+ (R10633, EC 2.3.1.286). Catalysed by NAD-dependent protein deacetylase/lipoamidase: CJ190_003225.
NAD+ <=> Nicotinamide. NAD+ + Protein N6-acetyl-L-lysine + H2O <=> Nicotinamide + Protein lysine + O-Acetyl-ADP-ribose + H+ (R10634, EC 2.3.1.286). Catalysed by NAD-dependent protein deacetylase/lipoamidase: CJ190_003225.
